Pathway: Metabolic pathways - Algoriphagus sp. NBT04N3 (part 3 of 6)
KEGG pathway algo01100
Organism: Algoriphagus sp. NBT04N3 (Prokaryotes > Bacteria > Bacteroidota > Algoriphagus)
The steps and any description are KEGG's general ones. This genome's genes are matched to them by orthology.

## KDO2-lipid A biosynthesis, Raetz pathway, LpxL-LpxM type (module M00060, partly present)
5. UDP-2,3-bis(3-hydroxytetradecanoyl)glucosamine + Lipid X <=> Lipid A disaccharide. UDP-2,3-bis(3-hydroxytetradecanoyl)glucosamine + Lipid X <=> UDP + Lipid A disaccharide (R04606, EC 2.4.1.182). Catalysed by lipid-A-disaccharide synthase: lpxB (GYM62_12530).
6. Lipid A disaccharide <=> 2,3,2'3'-Tetrakis(3-hydroxytetradecanoyl)-D-glucosaminyl-1,6-beta-D-glucosamine 1,4'-bisphosphate. ATP + Lipid A disaccharide <=> ADP + 2,3,2'3'-Tetrakis(3-hydroxytetradecanoyl)-D-glucosaminyl-1,6-beta-D-glucosamine 1,4'-bisphosphate (R04657, EC 2.7.1.130). Catalysed by tetraacyldisaccharide 4'-kinase: lpxK (GYM62_04435).
7. 2,3,2'3'-Tetrakis(3-hydroxytetradecanoyl)-D-glucosaminyl-1,6-beta-D-glucosamine 1,4'-bisphosphate <=> 3-Deoxy-D-manno-octulosonyl-lipid IV(A). 2,3,2'3'-Tetrakis(3-hydroxytetradecanoyl)-D-glucosaminyl-1,6-beta-D-glucosamine 1,4'-bisphosphate + CMP-3-deoxy-D-manno-octulosonate <=> 3-Deoxy-D-manno-octulosonyl-lipid IV(A) + CMP (R04658, EC 2.4.99.12). Catalysed by 3-deoxy-D-manno-octulosonic-acid transferase: GYM62_20535.
8. 3-Deoxy-D-manno-octulosonyl-lipid IV(A) <=> KDO2-lipid IVA. 3-Deoxy-D-manno-octulosonyl-lipid IV(A) + CMP-3-deoxy-D-manno-octulosonate <=> KDO2-lipid IVA + CMP (R05074, EC 2.4.99.13). Catalysed by 3-deoxy-D-manno-octulosonic-acid transferase: GYM62_20535.
9. KDO2-lipid IVA <=> Lauroyl-KDO2-lipid IV(A). Dodecanoyl-[acyl-carrier protein] + KDO2-lipid IVA <=> Lauroyl-KDO2-lipid IV(A) + Acyl-carrier protein (R05146, EC 2.3.1.241). Catalysed by Kdo2-lipid IVA lauroyltransferase/acyltransferase: GYM62_19655.
10. Lauroyl-KDO2-lipid IV(A) <=> KDO2-lipid A. Reaction R05075. No gene is listed for this step.

## Lysine biosynthesis, succinyl-DAP pathway, aspartate => lysine (module M00016, partly present)
1. L-Aspartate <=> 4-Phospho-L-aspartate. Reaction R00480 (GYM62_18340, GYM62_20510, thrA), as in step 1 of module M00017.
2. 4-Phospho-L-aspartate <=> L-Aspartate 4-semialdehyde. Reaction R02291 (GYM62_15280), as in step 2 of module M00017.
3. L-Aspartate 4-semialdehyde <=> (2S,4S)-4-Hydroxy-2,3,4,5-tetrahydrodipicolinate. Reaction R10147 (GYM62_10055), as in step 3 of module M00527.
4. (2S,4S)-4-Hydroxy-2,3,4,5-tetrahydrodipicolinate <=> 2,3,4,5-Tetrahydrodipicolinate. Reaction R04198 (dapB), as in step 4 of module M00527. Alternatively: Reaction R04199 (dapB), as in step 4 of module M00527.
5. 2,3,4,5-Tetrahydrodipicolinate <=> N-Succinyl-2-L-amino-6-oxoheptanedioate. Succinyl-CoA + 2,3,4,5-Tetrahydrodipicolinate + H2O <=> CoA + N-Succinyl-2-L-amino-6-oxoheptanedioate (R04365, EC 2.3.1.117). Catalysed by 2,3,4,5-tetrahydropyridine-2,6-dicarboxylate N-succinyltransferase: GYM62_07320.
6. N-Succinyl-2-L-amino-6-oxoheptanedioate <=> N-Succinyl-LL-2,6-diaminoheptanedioate. N-Succinyl-LL-2,6-diaminoheptanedioate + 2-Oxoglutarate <=> N-Succinyl-2-L-amino-6-oxoheptanedioate + L-Glutamate (R04475, EC 2.6.1.17). Catalysed by acetylornithine/N-succinyldiaminopimelate aminotransferase: GYM62_06950.
7. N-Succinyl-LL-2,6-diaminoheptanedioate <=> LL-2,6-Diaminoheptanedioate. Reaction R02734. No gene is listed for this step.
8. LL-2,6-Diaminoheptanedioate <=> meso-2,6-Diaminoheptanedioate. Reaction R02735 (GYM62_17290), as in step 6 of module M00527.
9. meso-2,6-Diaminoheptanedioate <=> L-Lysine. Reaction R00451 (lysA), as in step 7 of module M00527.

## Riboflavin biosynthesis, plants and bacteria, GTP => riboflavin/FMN/FAD (module M00125, partly present)
1. GTP <=> 2,5-Diamino-6-(5-phospho-D-ribosylamino)pyrimidin-4(3H)-one. GTP + 4 H2O <=> Formate + 2,5-Diamino-6-(5-phospho-D-ribosylamino)pyrimidin-4(3H)-one + 2 Orthophosphate (R00425, EC 3.5.4.25). Catalysed by 3,4-dihydroxy 2-butanone 4-phosphate synthase / GTP cyclohydrolase II: GYM62_09490.
2. 2,5-Diamino-6-(5-phospho-D-ribosylamino)pyrimidin-4(3H)-one <=> 5-Amino-6-(5'-phosphoribosylamino)uracil. 2,5-Diamino-6-(5-phospho-D-ribosylamino)pyrimidin-4(3H)-one + H2O <=> 5-Amino-6-(5'-phosphoribosylamino)uracil + Ammonia (R03459, EC 3.5.4.26). Catalysed by diaminohydroxyphosphoribosylaminopyrimidine deaminase / 5-amino-6-(5-phosphoribosylamino)uracil reductase: ribD (GYM62_17510).
3. 5-Amino-6-(5'-phosphoribosylamino)uracil <=> 5-Amino-6-(5'-phospho-D-ribitylamino)uracil. 5-Amino-6-(5'-phospho-D-ribitylamino)uracil + NADP+ <=> 5-Amino-6-(5'-phosphoribosylamino)uracil + NADPH + H+ (R03458, EC 1.1.1.193). Catalysed by diaminohydroxyphosphoribosylaminopyrimidine deaminase / 5-amino-6-(5-phosphoribosylamino)uracil reductase: ribD.
4. 5-Amino-6-(5'-phospho-D-ribitylamino)uracil <=> 5-Amino-6-(1-D-ribitylamino)uracil. Reaction R07280. No gene is listed for this step.
5. New starting compound: D-Ribulose 5-phosphate <=> L-3,4-Dihydroxybutan-2-one 4-phosphate. D-Ribulose 5-phosphate <=> L-3,4-Dihydroxybutan-2-one 4-phosphate + Formate (R07281, EC 4.1.99.12). Catalysed by 3,4-dihydroxy 2-butanone 4-phosphate synthase / GTP cyclohydrolase II: GYM62_09490.
6. 5-Amino-6-(1-D-ribitylamino)uracil + L-3,4-Dihydroxybutan-2-one 4-phosphate <=> 6,7-Dimethyl-8-(D-ribityl)lumazine. 5-Amino-6-(1-D-ribitylamino)uracil + L-3,4-Dihydroxybutan-2-one 4-phosphate <=> 6,7-Dimethyl-8-(D-ribityl)lumazine + 2 H2O + Orthophosphate (R04457, EC 2.5.1.78). Catalysed by 6,7-dimethyl-8-ribityllumazine synthase: GYM62_18335.
7. 6,7-Dimethyl-8-(D-ribityl)lumazine <=> Riboflavin. 2 6,7-Dimethyl-8-(D-ribityl)lumazine <=> Riboflavin + 5-Amino-6-(1-D-ribitylamino)uracil (R00066, EC 2.5.1.9). Catalysed by riboflavin synthase: GYM62_07645.
8. Riboflavin <=> FMN. ATP + Riboflavin <=> ADP + FMN (R00549, EC 2.7.1.26). Catalysed by riboflavin kinase / FMN adenylyltransferase: GYM62_06880.
9. FMN <=> FAD. ATP + FMN <=> Diphosphate + FAD (R00161, EC 2.7.7.2). Catalysed by riboflavin kinase / FMN adenylyltransferase: GYM62_06880.

## Menaquinone biosynthesis, chorismate (+ polyprenyl-PP) => menaquinol (module M00116, partly present)
1. Chorismate <=> Isochorismate (R01717, EC 5.4.4.2). Catalysed by isochorismate synthase: GYM62_04405.
2. Isochorismate <=> 2-Succinyl-5-enolpyruvyl-6-hydroxy-3-cyclohexene-1-carboxylate. Isochorismate + 2-Oxoglutarate <=> 2-Succinyl-5-enolpyruvyl-6-hydroxy-3-cyclohexene-1-carboxylate + CO2 (R08165, EC 2.2.1.9). Catalysed by 2-succinyl-5-enolpyruvyl-6-hydroxy-3-cyclohexene-1-carboxylate synthase: menD (GYM62_04400).
3. 2-Succinyl-5-enolpyruvyl-6-hydroxy-3-cyclohexene-1-carboxylate <=> (1R,6R)-6-Hydroxy-2-succinylcyclohexa-2,4-diene-1-carboxylate. Reaction R08166. No gene is listed for this step.
4. (1R,6R)-6-Hydroxy-2-succinylcyclohexa-2,4-diene-1-carboxylate <=> 2-Succinylbenzoate. 2-Succinylbenzoate + H2O <=> (1R,6R)-6-Hydroxy-2-succinylcyclohexa-2,4-diene-1-carboxylate (R04031, EC 4.2.1.113). Catalysed by o-succinylbenzoate synthase: menC (GYM62_03245).
5. 2-Succinylbenzoate <=> 2-Succinylbenzoyl-CoA. ATP + 2-Succinylbenzoate + CoA <=> AMP + Diphosphate + 2-Succinylbenzoyl-CoA (R04030, EC 6.2.1.26). Catalysed by o-succinylbenzoate---CoA ligase: GYM62_04770.
6. 2-Succinylbenzoyl-CoA <=> 1,4-Dihydroxy-2-naphthoyl-CoA. 2-Succinylbenzoyl-CoA <=> 1,4-Dihydroxy-2-naphthoyl-CoA + H2O (R07263, EC 4.1.3.36). Catalysed by naphthoate synthase: GYM62_04775.
7. 1,4-Dihydroxy-2-naphthoyl-CoA <=> 1,4-Dihydroxy-2-naphthoate. 1,4-Dihydroxy-2-naphthoyl-CoA + H2O <=> 1,4-Dihydroxy-2-naphthoate + CoA (R07262, EC 3.1.2.28). Catalysed by 1,4-dihydroxy-2-naphthoyl-CoA hydrolase: GYM62_04410.
8. 1,4-Dihydroxy-2-naphthoate + all-trans-Polyprenyl diphosphate <=> Demethylmenaquinol. all-trans-Polyprenyl diphosphate + 1,4-Dihydroxy-2-naphthoate <=> Demethylmenaquinol + Diphosphate + CO2 (R10757, EC 2.5.1.74). Catalysed by 1,4-dihydroxy-2-naphthoate polyprenyltransferase: GYM62_07805.
9. Demethylmenaquinol <=> Menaquinol. Demethylmenaquinol + S-Adenosyl-L-methionine <=> Menaquinol + S-Adenosyl-L-homocysteine (R09736, EC 2.1.1.163). Catalysed by demethylmenaquinone methyltransferase / 2-methoxy-6-polyprenyl-1,4-benzoquinol methylase: ubiE (GYM62_15525).

## C5 isoprenoid biosynthesis, non-mevalonate pathway (module M00096, partly present)
1. D-Glyceraldehyde 3-phosphate + Pyruvate <=> 1-Deoxy-D-xylulose 5-phosphate. Pyruvate + D-Glyceraldehyde 3-phosphate <=> 1-Deoxy-D-xylulose 5-phosphate + CO2 (R05636, EC 2.2.1.7). Catalysed by 1-deoxy-D-xylulose-5-phosphate synthase: dxs (GYM62_18895).
2. 1-Deoxy-D-xylulose 5-phosphate <=> 2-C-Methyl-D-erythritol 4-phosphate. 2-C-Methyl-D-erythritol 4-phosphate + NADP+ <=> 1-Deoxy-D-xylulose 5-phosphate + NADPH + H+ (R05688, EC 1.1.1.267). Catalysed by 1-deoxy-D-xylulose-5-phosphate reductoisomerase: GYM62_02570.
3. 2-C-Methyl-D-erythritol 4-phosphate <=> 4-(Cytidine 5'-diphospho)-2-C-methyl-D-erythritol. 2-C-Methyl-D-erythritol 4-phosphate + CTP <=> 4-(Cytidine 5'-diphospho)-2-C-methyl-D-erythritol + Diphosphate (R05633, EC 2.7.7.60). Catalysed by 2-C-methyl-D-erythritol 4-phosphate cytidylyltransferase: GYM62_00840.
4. 4-(Cytidine 5'-diphospho)-2-C-methyl-D-erythritol <=> 2-Phospho-4-(cytidine 5'-diphospho)-2-C-methyl-D-erythritol. 4-(Cytidine 5'-diphospho)-2-C-methyl-D-erythritol + ATP <=> 2-Phospho-4-(cytidine 5'-diphospho)-2-C-methyl-D-erythritol + ADP (R05634, EC 2.7.1.148). Catalysed by 4-diphosphocytidyl-2-C-methyl-D-erythritol kinase: GYM62_00530.
5. 2-Phospho-4-(cytidine 5'-diphospho)-2-C-methyl-D-erythritol <=> 2-C-Methyl-D-erythritol 2,4-cyclodiphosphate. 2-Phospho-4-(cytidine 5'-diphospho)-2-C-methyl-D-erythritol <=> 2-C-Methyl-D-erythritol 2,4-cyclodiphosphate + CMP (R05637, EC 4.6.1.12). Catalysed by 2-C-methyl-D-erythritol 2,4-cyclodiphosphate synthase: GYM62_20125.
6. 2-C-Methyl-D-erythritol 2,4-cyclodiphosphate <=> 1-Hydroxy-2-methyl-2-butenyl 4-diphosphate. 2-C-Methyl-D-erythritol 2,4-cyclodiphosphate + 2 Reduced ferredoxin <=> 1-Hydroxy-2-methyl-2-butenyl 4-diphosphate + H2O + 2 Oxidized ferredoxin (R08689, EC 1.17.7.1). Catalysed by (E)-4-hydroxy-3-methylbut-2-enyl-diphosphate synthase: ispG (GYM62_02390). Alternatively: 1-Hydroxy-2-methyl-2-butenyl 4-diphosphate + H2O + Oxidized flavodoxin <=> 2-C-Methyl-D-erythritol 2,4-cyclodiphosphate + Reduced flavodoxin (R10859, EC 1.17.7.3). Catalysed by (E)-4-hydroxy-3-methylbut-2-enyl-diphosphate synthase: ispG.
7. 1-Hydroxy-2-methyl-2-butenyl 4-diphosphate <=> Isopentenyl diphosphate. 1-Hydroxy-2-methyl-2-butenyl 4-diphosphate + 2 Reduced ferredoxin + 2 H+ <=> Isopentenyl diphosphate + 2 Oxidized ferredoxin + H2O (R05884, EC 1.17.7.4). Catalysed by 4-hydroxy-3-methylbut-2-en-1-yl diphosphate reductase: GYM62_00380, GYM62_17080.
8. Isopentenyl diphosphate <=> Dimethylallyl diphosphate. Reaction R01123. No gene is listed for this step.

## Leucine degradation, leucine => acetoacetate + acetyl-CoA (module M00036, partly present)
1. L-Leucine <=> 4-Methyl-2-oxopentanoate. L-Leucine + 2-Oxoglutarate <=> 4-Methyl-2-oxopentanoate + L-Glutamate (R01090, EC 2.6.1.42). Catalysed by branched-chain amino acid aminotransferase: GYM62_02440, GYM62_05700, GYM62_08410.
2. 4-Methyl-2-oxopentanoate + Enzyme N6-(lipoyl)lysine => [Dihydrolipoyllysine-residue (2-methylpropanoyl)transferase] S-(3-methylbutanoyl)dihydrolipoyllysine. 4-Methyl-2-oxopentanoate + Thiamin diphosphate <=> 3-Methyl-1-hydroxybutyl-ThPP + CO2 (R07601, EC 1.2.4.4). Catalysed by 2-oxoisovalerate dehydrogenase E1 component: GYM62_13820. Then: 3-Methyl-1-hydroxybutyl-ThPP + Enzyme N6-(lipoyl)lysine <=> [Dihydrolipoyllysine-residue (2-methylpropanoyl)transferase] S-(3-methylbutanoyl)dihydrolipoyllysine + Thiamin diphosphate (R07602, EC 1.2.4.4). Catalysed by 2-oxoisovalerate dehydrogenase E1 component: GYM62_13820.
3. [Dihydrolipoyllysine-residue (2-methylpropanoyl)transferase] S-(3-methylbutanoyl)dihydrolipoyllysine <=> 3-Methylbutanoyl-CoA + Enzyme N6-(dihydrolipoyl)lysine. Reaction R04097. No gene is listed for this step.
4. Enzyme N6-(dihydrolipoyl)lysine <=> Enzyme N6-(lipoyl)lysine. Reaction R07618 (lpdA), as in step 6 of module M00009.
5. From the product of step 3: 3-Methylbutanoyl-CoA <=> 3-Methylcrotonyl-CoA. 3-Methylbutanoyl-CoA + FAD <=> 3-Methylcrotonyl-CoA + FADH2 (R04095, EC 1.3.8.7). Catalysed by acyl-CoA dehydrogenase: GYM62_05920.
6. 3-Methylcrotonyl-CoA <=> 3-Methylglutaconyl-CoA. ATP + 3-Methylcrotonyl-CoA + HCO3- <=> ADP + Orthophosphate + 3-Methylglutaconyl-CoA (R04138, EC 6.4.1.4). Catalysed by 3-methylcrotonyl-CoA carboxylase beta subunit: GYM62_04175.
7. 3-Methylglutaconyl-CoA <=> (S)-3-Hydroxy-3-methylglutaryl-CoA. Reaction R02085. No gene is listed for this step.
8. (S)-3-Hydroxy-3-methylglutaryl-CoA <=> Acetoacetate. (S)-3-Hydroxy-3-methylglutaryl-CoA <=> Acetyl-CoA + Acetoacetate (R01360, EC 4.1.3.4). Catalysed by hydroxymethylglutaryl-CoA lyase: GYM62_08265.

## Siroheme biosynthesis, glutamyl-tRNA => siroheme (module M00846, partly present)
1. L-Glutamyl-tRNA(Glu) <=> (S)-4-Amino-5-oxopentanoate. Reaction R04109 (GYM62_05485), as in step 2 of module M00121.
2. (S)-4-Amino-5-oxopentanoate <=> 5-Aminolevulinate. Reaction R02272 (hemL), as in step 3 of module M00121.
3. 5-Aminolevulinate <=> Porphobilinogen. Reaction R00036 (hemB), as in step 4 of module M00121.
4. Porphobilinogen <=> Hydroxymethylbilane. Reaction R00084 (hemC), as in step 5 of module M00121.
5. Hydroxymethylbilane <=> Uroporphyrinogen III. Reaction R03165 (GYM62_15835), as in step 6 of module M00121.
6. Uroporphyrinogen III <=> Precorrin 2. 2 S-Adenosyl-L-methionine + Uroporphyrinogen III <=> 2 S-Adenosyl-L-homocysteine + Precorrin 2 (R03194, EC 2.1.1.107). Catalysed by uroporphyrin-III C-methyltransferase: cobA (GYM62_19570).
7. Precorrin 2 <=> Sirohydrochlorin. Precorrin 2 + NAD+ <=> Sirohydrochlorin + NADH + H+ (R03947, EC 1.3.1.76). Catalysed by precorrin-2 dehydrogenase: GYM62_19575.
8. Sirohydrochlorin <=> Siroheme. Reaction R02864. No gene is listed for this step.

## NAD biosynthesis, tryptophan => quinolinate => NAD (module M00912, partly present)
1. L-Tryptophan <=> L-Formylkynurenine. L-Tryptophan + Oxygen <=> L-Formylkynurenine (R00678, EC 1.13.11.11). Catalysed by tryptophan 2,3-dioxygenase: GYM62_06010.
2. L-Formylkynurenine <=> L-Kynurenine. Reaction R01959. No gene is listed for this step.
3. L-Kynurenine <=> 3-Hydroxy-L-kynurenine. L-Kynurenine + Oxygen + NADPH + H+ <=> 3-Hydroxy-L-kynurenine + NADP+ + H2O (R01960, EC 1.14.13.9). Catalysed by kynurenine 3-monooxygenase: GYM62_17540.
4. 3-Hydroxy-L-kynurenine <=> 3-Hydroxyanthranilate. 3-Hydroxy-L-kynurenine + H2O <=> 3-Hydroxyanthranilate + L-Alanine (R02668, EC 3.7.1.3). Catalysed by kynureninase: kynU (GYM62_17535).
5. 3-Hydroxyanthranilate <=> 2-Amino-3-carboxymuconate semialdehyde. 3-Hydroxyanthranilate + Oxygen <=> 2-Amino-3-carboxymuconate semialdehyde (R02665, EC 1.13.11.6). Catalysed by 3-hydroxyanthranilate 3,4-dioxygenase: GYM62_17530.
6. 2-Amino-3-carboxymuconate semialdehyde <=> Quinolinate. Quinolinate + H2O <=> 2-Amino-3-carboxymuconate semialdehyde (R04293). Non-enzymatic.
7. Quinolinate <=> Nicotinate D-ribonucleotide. Nicotinate D-ribonucleotide + Diphosphate + CO2 <=> Quinolinate + 5-Phospho-alpha-D-ribose 1-diphosphate (R03348, EC 2.4.2.19). Catalysed by nicotinate-nucleotide pyrophosphorylase (carboxylating): nadC (GYM62_16970).
8. Nicotinate D-ribonucleotide <=> Deamino-NAD+. ATP + Nicotinate D-ribonucleotide <=> Diphosphate + Deamino-NAD+ (R03005, EC 2.7.7.18). Catalysed by nicotinate-nucleotide adenylyltransferase: GYM62_19635.
9. Deamino-NAD+ <=> NAD+. ATP + Deamino-NAD+ + L-Glutamine + H2O <=> AMP + Diphosphate + NAD+ + L-Glutamate (R00257, EC 6.3.5.1). Catalysed by NAD+ synthase (glutamine-hydrolysing): nadE (GYM62_08945).

## Shikimate pathway, phosphoenolpyruvate + erythrose-4P => chorismate (module M00022, partly present)
1. Phosphoenolpyruvate + D-Erythrose 4-phosphate <=> 2-Dehydro-3-deoxy-D-arabino-heptonate 7-phosphate. Phosphoenolpyruvate + D-Erythrose 4-phosphate + H2O <=> 2-Dehydro-3-deoxy-D-arabino-heptonate 7-phosphate + Orthophosphate (R01826, EC 2.5.1.54). Catalysed by 3-deoxy-7-phosphoheptulonate synthase: aroF (GYM62_01175).
2. 2-Dehydro-3-deoxy-D-arabino-heptonate 7-phosphate <=> 3-Dehydroquinate. 2-Dehydro-3-deoxy-D-arabino-heptonate 7-phosphate <=> 3-Dehydroquinate + Orthophosphate (R03083, EC 4.2.3.4). Catalysed by 3-dehydroquinate synthase: aroB (GYM62_08445), GYM62_19225.
3. 3-Dehydroquinate <=> 3-Dehydroshikimate. 3-Dehydroquinate <=> 3-Dehydroshikimate + H2O (R03084, EC 4.2.1.10). Catalysed by 3-dehydroquinate dehydratase II: aroQ (GYM62_14390).
4. 3-Dehydroshikimate <=> Shikimate. Reaction R02413. No gene is listed for this step.
5. Shikimate <=> Shikimate 3-phosphate. ATP + Shikimate <=> ADP + Shikimate 3-phosphate (R02412, EC 2.7.1.71). Catalysed by shikimate kinase: GYM62_05450.
6. Shikimate 3-phosphate <=> 5-O-(1-Carboxyvinyl)-3-phosphoshikimate. Phosphoenolpyruvate + Shikimate 3-phosphate <=> Orthophosphate + 5-O-(1-Carboxyvinyl)-3-phosphoshikimate (R03460, EC 2.5.1.19). Catalysed by 3-phosphoshikimate 1-carboxyvinyltransferase: GYM62_08450.
7. 5-O-(1-Carboxyvinyl)-3-phosphoshikimate <=> Chorismate. 5-O-(1-Carboxyvinyl)-3-phosphoshikimate <=> Chorismate + Orthophosphate (R01714, EC 4.2.3.5). Catalysed by chorismate synthase: aroC (GYM62_18285).

## De novo pyrimidine biosynthesis, glutamine (+ PRPP) => UMP (module M00051, partly present)
1. L-Glutamine <=> Carbamoyl phosphate. 2 ATP + L-Glutamine + HCO3- + H2O <=> 2 ADP + Orthophosphate + L-Glutamate + Carbamoyl phosphate (R00575, EC 6.3.5.5). Catalysed by carbamoyl-phosphate synthase large subunit: carB (GYM62_15295); carbamoyl-phosphate synthase small subunit: carA (GYM62_14065).
2. Carbamoyl phosphate <=> N-Carbamoyl-L-aspartate. Carbamoyl phosphate + L-Aspartate <=> Orthophosphate + N-Carbamoyl-L-aspartate (R01397, EC 2.1.3.2). Catalysed by aspartate carbamoyltransferase catalytic subunit: GYM62_02250.
3. N-Carbamoyl-L-aspartate <=> (S)-Dihydroorotate. (S)-Dihydroorotate + H2O <=> N-Carbamoyl-L-aspartate (R01993, EC 3.5.2.3). Catalysed by dihydroorotase: GYM62_13750, GYM62_20575.
4. (S)-Dihydroorotate <=> Orotate. (S)-Dihydroorotate + Quinone <=> Orotate + Hydroquinone (R01868, EC 1.3.5.2). Catalysed by dihydroorotate dehydrogenase: GYM62_15545.
5. Orotate + 5-Phospho-alpha-D-ribose 1-diphosphate <=> Orotidine 5'-phosphate. Orotidine 5'-phosphate + Diphosphate <=> Orotate + 5-Phospho-alpha-D-ribose 1-diphosphate (R01870, EC 2.4.2.10). Catalysed by orotate phosphoribosyltransferase: GYM62_10125.
6. Orotidine 5'-phosphate <=> UMP. Orotidine 5'-phosphate <=> UMP + CO2 (R00965, EC 4.1.1.23). Catalysed by orotidine-5'-phosphate decarboxylase: pyrF (GYM62_14595).

## Pimeloyl-ACP biosynthesis, BioC-BioH pathway, malonyl-ACP => pimeloyl-ACP (module M00572, partly present)
1. Malonyl-[acyl-carrier protein] <=> Malonyl-[acp] methyl ester. Reaction R09543. No gene is listed for this step.
2. Malonyl-[acp] methyl ester <=> 3-Ketoglutaryl-[acp] methyl ester. Malonyl-[acp] methyl ester + Malonyl-[acyl-carrier protein] <=> 3-Ketoglutaryl-[acp] methyl ester + CO2 + Acyl-carrier protein (R10115, EC 2.3.1.179). Catalysed by 3-oxoacyl-[acyl-carrier-protein] synthase II: fabF.
3. 3-Ketoglutaryl-[acp] methyl ester <=> 3-Hydroxyglutaryl-[acp] methyl ester. 3-Ketoglutaryl-[acp] methyl ester + NADPH + H+ <=> 3-Hydroxyglutaryl-[acp] methyl ester + NADP+ (R10116, EC 1.1.1.100). Catalysed by 3-oxoacyl-[acyl-carrier protein] reductase: fabG, GYM62_19680, GYM62_19950.
4. 3-Hydroxyglutaryl-[acp] methyl ester <=> Enoylglutaryl-[acp] methyl ester. Reaction R10117. No gene is listed for this step.
5. Enoylglutaryl-[acp] methyl ester <=> Glutaryl-[acp] methyl ester. Enoylglutaryl-[acp] methyl ester + NADPH + H+ <=> Glutaryl-[acp] methyl ester + NADP+ (R10118, EC 1.3.1.10). Catalysed by enoyl-[acyl-carrier protein] reductase I: GYM62_13950.
6. Glutaryl-[acp] methyl ester <=> 3-Ketopimeloyl-[acp] methyl ester. Glutaryl-[acp] methyl ester + Malonyl-[acyl-carrier protein] <=> 3-Ketopimeloyl-[acp] methyl ester + CO2 + Acyl-carrier protein (R10119, EC 2.3.1.179). Catalysed by 3-oxoacyl-[acyl-carrier-protein] synthase II: fabF.
7. 3-Ketopimeloyl-[acp] methyl ester <=> 3-Hydroxypimeloyl-[acp] methyl ester. 3-Ketopimeloyl-[acp] methyl ester + NADPH + H+ <=> 3-Hydroxypimeloyl-[acp] methyl ester + NADP+ (R10120, EC 1.1.1.100). Catalysed by 3-oxoacyl-[acyl-carrier protein] reductase: fabG, GYM62_19680, GYM62_19950.
8. 3-Hydroxypimeloyl-[acp] methyl ester <=> Enoylpimeloyl-[acp] methyl ester. Reaction R10121. No gene is listed for this step.
9. Enoylpimeloyl-[acp] methyl ester <=> Pimeloyl-[acyl-carrier protein] methyl ester. Enoylpimeloyl-[acp] methyl ester + NADPH + H+ <=> Pimeloyl-[acyl-carrier protein] methyl ester + NADP+ (R10122, EC 1.3.1.10). Catalysed by enoyl-[acyl-carrier protein] reductase I: GYM62_13950.
10. Pimeloyl-[acyl-carrier protein] methyl ester <=> Pimeloyl-[acyl-carrier protein]. Reaction R09725. No gene is listed for this step.

## Arginine biosynthesis, glutamate => acetylcitrulline => arginine (module M00845, partly present)
1. L-Glutamate <=> N-Acetyl-L-glutamate. Reaction R00259. No gene is listed for this step.
2. N-Acetyl-L-glutamate <=> N-Acetyl-L-glutamate 5-phosphate. ATP + N-Acetyl-L-glutamate <=> ADP + N-Acetyl-L-glutamate 5-phosphate (R02649, EC 2.7.2.8). Catalysed by acetylglutamate kinase: argB (GYM62_06940).
3. N-Acetyl-L-glutamate 5-phosphate <=> N-Acetyl-L-glutamate 5-semialdehyde. N-Acetyl-L-glutamate 5-semialdehyde + Orthophosphate + NADP+ <=> N-Acetyl-L-glutamate 5-phosphate + NADPH + H+ (R03443, EC 1.2.1.38). Catalysed by N-acetyl-gamma-glutamyl-phosphate reductase: GYM62_06955.
4. N-Acetyl-L-glutamate 5-semialdehyde <=> N-Acetylornithine. N-Acetylornithine + 2-Oxoglutarate <=> N-Acetyl-L-glutamate 5-semialdehyde + L-Glutamate (R02283, EC 2.6.1.11). Catalysed by acetylornithine/N-succinyldiaminopimelate aminotransferase: GYM62_06950.
5. N-Acetylornithine + Carbamoyl phosphate <=> N-Acetyl-L-citrulline. Reaction R07245. No gene is listed for this step.
6. N-Acetyl-L-citrulline <=> L-Citrulline. N-Acetyl-L-citrulline + H2O <=> Acetate + L-Citrulline (R09107, EC 3.5.1.16). Catalysed by acetylornithine deacetylase: GYM62_06935.
7. L-Citrulline + L-Aspartate <=> N-(L-Arginino)succinate. ATP + L-Citrulline + L-Aspartate <=> AMP + Diphosphate + N-(L-Arginino)succinate (R01954, EC 6.3.4.5). Catalysed by argininosuccinate synthase: GYM62_06960.
8. N-(L-Arginino)succinate <=> L-Arginine + Fumarate. N-(L-Arginino)succinate <=> Fumarate + L-Arginine (R01086, EC 4.3.2.1). Catalysed by argininosuccinate lyase: argH (GYM62_06930).

## PreQ1 biosynthesis, GTP => 7-Aminomethyl-7-deazaguanine (module M00988, partly present)
1. GTP <=> Formamidopyrimidine nucleoside triphosphate. Reaction R00428 (folE), as in step 1 of module M00126.
2. Formamidopyrimidine nucleoside triphosphate <=> 2,5-Diaminopyrimidine nucleoside triphosphate. Reaction R05046 (folE), as in step 2 of module M00126.
3. 2,5-Diaminopyrimidine nucleoside triphosphate <=> 2,5-Diamino-6-(5'-triphosphoryl-3',4'-trihydroxy-2'-oxopentyl)-amino-4-oxopyrimidine. Reaction R05048 (folE), as in step 3 of module M00126.
4. 2,5-Diamino-6-(5'-triphosphoryl-3',4'-trihydroxy-2'-oxopentyl)-amino-4-oxopyrimidine <=> 7,8-Dihydroneopterin 3'-triphosphate. Reaction R04639 (folE), as in step 4 of module M00126.
5. 7,8-Dihydroneopterin 3'-triphosphate <=> 6-Carboxy-5,6,7,8-tetrahydropterin. 7,8-Dihydroneopterin 3'-triphosphate + H2O <=> 6-Carboxy-5,6,7,8-tetrahydropterin + Acetaldehyde + Triphosphate (R09959, EC 4.1.2.50). Catalysed by 6-pyruvoyltetrahydropterin/6-carboxytetrahydropterin synthase: GYM62_05355, GYM62_12535.
6. 6-Carboxy-5,6,7,8-tetrahydropterin <=> 7-Carboxy-7-carbaguanine. 6-Carboxy-5,6,7,8-tetrahydropterin <=> 7-Carboxy-7-carbaguanine + Ammonia (R10002, EC 4.3.99.3). Catalysed by 7-carboxy-7-deazaguanine synthase: GYM62_12585.
7. 7-Carboxy-7-carbaguanine <=> 7-Cyano-7-carbaguanine. Reaction R09978. No gene is listed for this step.
8. 7-Cyano-7-carbaguanine <=> 7-Aminomethyl-7-carbaguanine. Reaction R07605. No gene is listed for this step.

## Glucuronate degradation, glucuronate => pyruvate + glyceraldehyde-3P (module M00061, partly present)
1. D-Glucuronate <=> D-Fructuronate (R01482, EC 5.3.1.12). Catalysed by glucuronate isomerase: uxaC.
2. D-Fructuronate <=> D-Mannonate. Reaction R02454. No gene is listed for this step.
3. D-Mannonate <=> 2-Dehydro-3-deoxy-D-gluconate. D-Mannonate <=> 2-Dehydro-3-deoxy-D-gluconate + H2O (R05606, EC 4.2.1.8). Catalysed by mannonate dehydratase: uxuA (GYM62_08645).
4. 2-Dehydro-3-deoxy-D-gluconate <=> 2-Dehydro-3-deoxy-6-phospho-D-gluconate. Reaction R01541 (GYM62_06795), as in step 4 of module M00631.
5. 2-Dehydro-3-deoxy-6-phospho-D-gluconate <=> Pyruvate + D-Glyceraldehyde 3-phosphate. Reaction R05605 (GYM62_06800), as in step 5 of module M00631.

## Tyrosine degradation, tyrosine => homogentisate (module M00044, partly present)
1. L-Tyrosine <=> 3-(4-Hydroxyphenyl)pyruvate. L-Tyrosine + 2-Oxoglutarate <=> 3-(4-Hydroxyphenyl)pyruvate + L-Glutamate (R00734, EC 2.6.1.1, 2.6.1.9). Catalysed by aspartate aminotransferase: GYM62_06365, GYM62_20675; histidinol-phosphate aminotransferase: GYM62_04875, hisC.
2. 3-(4-Hydroxyphenyl)pyruvate <=> Homogentisate. 3-(4-Hydroxyphenyl)pyruvate + Oxygen <=> Homogentisate + CO2 (R02521, EC 1.13.11.27). Catalysed by 4-hydroxyphenylpyruvate dioxygenase: hppD (GYM62_06295).
3. Homogentisate <=> 4-Maleylacetoacetate. Homogentisate + Oxygen <=> 4-Maleylacetoacetate (R02519, EC 1.13.11.5). Catalysed by homogentisate 1,2-dioxygenase: GYM62_00030.
4. 4-Maleylacetoacetate <=> 4-Fumarylacetoacetate. Reaction R03181. No gene is listed for this step.
5. 4-Fumarylacetoacetate <=> Acetoacetate + Fumarate. Acetoacetate + Fumarate <=> 4-Fumarylacetoacetate + H2O (R01364, EC 3.7.1.2). Catalysed by fumarylacetoacetase: fahA (GYM62_02950).

## Pantothenate biosynthesis, valine/L-aspartate => pantothenate (module M00119, partly present)
1. L-Valine <=> 3-Methyl-2-oxobutanoic acid. Reaction R01214 (GYM62_02440, GYM62_05700, GYM62_08410), as in step 5 of module M00019.
2. 3-Methyl-2-oxobutanoic acid <=> 2-Dehydropantoate. 5,10-Methylenetetrahydrofolate + 3-Methyl-2-oxobutanoic acid + H2O <=> Tetrahydrofolate + 2-Dehydropantoate (R01226, EC 2.1.2.11). Catalysed by 3-methyl-2-oxobutanoate hydroxymethyltransferase: panB (GYM62_20550).
3. 2-Dehydropantoate <=> (R)-Pantoate. Reaction R02472. No gene is listed for this step.
4. New starting compound: L-Aspartate <=> beta-Alanine. L-Aspartate <=> beta-Alanine + CO2 (R00489, EC 4.1.1.11). Catalysed by aspartate 1-decarboxylase: GYM62_18150.
5. (R)-Pantoate + beta-Alanine <=> Pantothenate. ATP + (R)-Pantoate + beta-Alanine <=> AMP + Diphosphate + Pantothenate (R02473, EC 6.3.2.1). Catalysed by pantoate--beta-alanine ligase: GYM62_18145.

## Pyrimidine deoxyribonucleotide biosynthesis, UDP => dTTP (module M00938, partly present)
1. UDP <=> dUDP. Reaction R02018 (GYM62_20600, GYM62_20605), as in step 7 of module M00053.
2. dUDP <=> dUTP. Reaction R02331 (GYM62_18630), as in step 8 of module M00053.
3. dUTP <=> dUMP. Reaction R02100. No gene is listed for this step.
4. dUMP <=> dTMP. dUMP + 5,10-Methylenetetrahydrofolate <=> Dihydrofolate + dTMP (R02101, EC 2.1.1.45). Catalysed by thymidylate synthase: GYM62_03635.
5. dTMP <=> dTDP. Reaction R02094. No gene is listed for this step.
6. dTDP <=> dTTP. ATP + dTDP <=> ADP + dTTP (R02093, EC 2.7.4.6). Catalysed by nucleoside-diphosphate kinase: GYM62_18630.

## UDP-MurNAc biosynthesis, Fru-6P => UDP-MurNAc (module M00995, partly present)
1. D-Fructose 6-phosphate <=> D-Glucosamine 6-phosphate. L-Glutamine + D-Fructose 6-phosphate <=> L-Glutamate + D-Glucosamine 6-phosphate (R00768, EC 2.6.1.16). Catalysed by glutamine---fructose-6-phosphate transaminase (isomerizing): glmS (GYM62_18130).
2. D-Glucosamine 6-phosphate <=> alpha-D-Glucosamine 1-phosphate. Reaction R02060. No gene is listed for this step.
3. alpha-D-Glucosamine 1-phosphate <=> N-Acetyl-alpha-D-glucosamine 1-phosphate. Reaction R05332. No gene is listed for this step.
4. N-Acetyl-alpha-D-glucosamine 1-phosphate <=> UDP-N-acetyl-alpha-D-glucosamine. Reaction R00416. No gene is listed for this step.
5. UDP-N-acetyl-alpha-D-glucosamine <=> UDP-N-acetyl-3-(1-carboxyvinyl)-D-glucosamine. Phosphoenolpyruvate + UDP-N-acetyl-alpha-D-glucosamine <=> UDP-N-acetyl-3-(1-carboxyvinyl)-D-glucosamine + Orthophosphate (R00660, EC 2.5.1.7). Catalysed by UDP-N-acetylglucosamine 1-carboxyvinyltransferase: murA (GYM62_19670).
6. UDP-N-acetyl-3-(1-carboxyvinyl)-D-glucosamine <=> UDP-N-acetylmuramate. UDP-N-acetylmuramate + NAD+ <=> UDP-N-acetyl-3-(1-carboxyvinyl)-D-glucosamine + NADH + H+ (R03191, EC 1.3.1.98). Catalysed by UDP-N-acetylmuramate dehydrogenase: murB (GYM62_06260). Alternatively: UDP-N-acetylmuramate + NADP+ <=> UDP-N-acetyl-3-(1-carboxyvinyl)-D-glucosamine + NADPH + H+ (R03192, EC 1.3.1.98). Catalysed by UDP-N-acetylmuramate dehydrogenase: murB.

## CDP-Tyv biosynthesis, Glc-1P => CDP-Par => CDP-Tyv (module M01029, partly present)
1. D-Glucose 1-phosphate <=> CDP-glucose. CTP + D-Glucose 1-phosphate <=> Diphosphate + CDP-glucose (R00956, EC 2.7.7.33). Catalysed by glucose-1-phosphate cytidylyltransferase: rfbF (GYM62_09325).
2. CDP-glucose <=> CDP-4-dehydro-6-deoxy-D-glucose. CDP-glucose <=> CDP-4-dehydro-6-deoxy-D-glucose + H2O (R02426, EC 4.2.1.45). Catalysed by CDP-glucose 4,6-dehydratase: rfbG (GYM62_09320).
3. CDP-4-dehydro-6-deoxy-D-glucose <=> CDP-4-dehydro-3,6-dideoxy-D-glucose. CDP-4-dehydro-3,6-dideoxy-D-glucose + NAD+ + H2O <=> CDP-4-dehydro-6-deoxy-D-glucose + NADH + H+ (R03391, EC 1.17.1.1). Catalysed by CDP-4-dehydro-6-deoxyglucose reductase, E3: GYM62_09330; CDP-4-dehydro-6-deoxyglucose reductase, E1: rfbH (GYM62_09315). Alternatively: CDP-4-dehydro-3,6-dideoxy-D-glucose + NADP+ + H2O <=> CDP-4-dehydro-6-deoxy-D-glucose + NADPH + H+ (R03392, EC 1.17.1.1). Catalysed by CDP-4-dehydro-6-deoxyglucose reductase, E3: GYM62_09330; CDP-4-dehydro-6-deoxyglucose reductase, E1: rfbH.
4. CDP-4-dehydro-3,6-dideoxy-D-glucose <=> CDP-3,6-dideoxy-D-glucose. Reaction R04265. No gene is listed for this step.
5. CDP-3,6-dideoxy-D-glucose <=> CDP-3,6-dideoxy-D-mannose. Reaction R04266. No gene is listed for this step.

## Phenylalanine biosynthesis, chorismate => phenylpyruvate => phenylalanine (module M00024, partly present)
1. Chorismate <=> Prephenate (R01715, EC 5.4.99.5). Catalysed by chorismate mutase: GYM62_08435, GYM62_08440.
2. Prephenate <=> Phenylpyruvate. Prephenate <=> Phenylpyruvate + H2O + CO2 (R01373, EC 4.2.1.51). Catalysed by prephenate dehydratase: GYM62_08455.
3. Phenylpyruvate <=> L-Phenylalanine. L-Phenylalanine + 2-Oxoglutarate <=> Phenylpyruvate + L-Glutamate (R00694, EC 2.6.1.1, 2.6.1.9). Catalysed by aspartate aminotransferase: GYM62_06365, GYM62_20675; histidinol-phosphate aminotransferase: GYM62_04875, hisC.

## Coenzyme M biosynthesis (module M00358, partly present)
1. Phosphoenolpyruvate <=> (2R)-O-Phospho-3-sulfolactate. (2R)-O-Phospho-3-sulfolactate <=> Sulfite + Phosphoenolpyruvate (R07476, EC 4.4.1.19). Catalysed by phosphosulfolactate synthase: GYM62_16885.
2. (2R)-O-Phospho-3-sulfolactate <=> (2R)-3-Sulfolactate. (2R)-O-Phospho-3-sulfolactate + H2O <=> (2R)-3-Sulfolactate + Orthophosphate (R05789, EC 3.1.3.71). Catalysed by 2-phosphosulfolactate phosphatase: GYM62_04285.
3. (2R)-3-Sulfolactate <=> 3-Sulfopyruvate. (2R)-3-Sulfolactate + NAD+ <=> 3-Sulfopyruvate + NADH + H+ (R07136, EC 1.1.1.337, 1.1.1.37). Catalysed by malate dehydrogenase: mdh; L-2-hydroxycarboxylate dehydrogenase (NAD+): GYM62_13805.
4. 3-Sulfopyruvate <=> Sulfoacetaldehyde. Reaction R05774. No gene is listed for this step.
5. Sulfoacetaldehyde <=> Coenzyme M. Reaction R09153. No gene is listed for this step.

## C10-C20 isoprenoid biosynthesis, bacteria (module M00364, partly present)
1. Dimethylallyl diphosphate + Isopentenyl diphosphate <=> Geranyl diphosphate. Dimethylallyl diphosphate + Isopentenyl diphosphate <=> Diphosphate + Geranyl diphosphate (R01658, EC 2.5.1.1). Catalysed by geranylgeranyl diphosphate synthase, type II: GYM62_20640.
2. Geranyl diphosphate + Isopentenyl diphosphate <=> trans,trans-Farnesyl diphosphate. Geranyl diphosphate + Isopentenyl diphosphate <=> Diphosphate + trans,trans-Farnesyl diphosphate (R02003, EC 2.5.1.10). Catalysed by geranylgeranyl diphosphate synthase, type II: GYM62_20640.
3. trans,trans-Farnesyl diphosphate + Isopentenyl diphosphate <=> Geranylgeranyl diphosphate. trans,trans-Farnesyl diphosphate + Isopentenyl diphosphate <=> Diphosphate + Geranylgeranyl diphosphate (R02061, EC 2.5.1.29). Catalysed by geranylgeranyl diphosphate synthase, type II: GYM62_20640.

## C1-unit interconversion, prokaryotes (module M00140, partly present)
1. Tetrahydrofolate <=> 5,10-Methylenetetrahydrofolate. 5,10-Methylenetetrahydrofolate + Glycine + H2O <=> Tetrahydrofolate + L-Serine (R00945, EC 2.1.2.1). Catalysed by glycine hydroxymethyltransferase: GYM62_16755.
2. 5,10-Methylenetetrahydrofolate <=> 5,10-Methenyltetrahydrofolate. 5,10-Methylenetetrahydrofolate + NADP+ <=> 5,10-Methenyltetrahydrofolate + NADPH (R01220, EC 1.5.1.5). Catalysed by methylenetetrahydrofolate dehydrogenase (NADP+) / methenyltetrahydrofolate cyclohydrolase: GYM62_02880.
3. 5,10-Methenyltetrahydrofolate <=> 10-Formyltetrahydrofolate. 5,10-Methenyltetrahydrofolate + H2O <=> 10-Formyltetrahydrofolate + H+ (R01655, EC 3.5.4.9). Catalysed by methylenetetrahydrofolate dehydrogenase (NADP+) / methenyltetrahydrofolate cyclohydrolase: GYM62_02880.
4. 10-Formyltetrahydrofolate <=> Tetrahydrofolate. Reaction R00943. No gene is listed for this step.

## C4-dicarboxylic acid cycle, phosphoenolpyruvate carboxykinase type (module M00170, partly present)
1. Phosphoenolpyruvate <=> Oxaloacetate. Orthophosphate + Oxaloacetate <=> H2O + Phosphoenolpyruvate + CO2 (R00345, EC 4.1.1.31). Catalysed by phosphoenolpyruvate carboxylase: GYM62_03235.
2. Oxaloacetate <=> L-Aspartate. L-Aspartate + 2-Oxoglutarate <=> Oxaloacetate + L-Glutamate (R00355, EC 2.6.1.1). Catalysed by aspartate aminotransferase: GYM62_06365, GYM62_20675.
3. L-Aspartate <=> Oxaloacetate. Reaction R00355 (GYM62_06365, GYM62_20675), as in step 2 of module M00170.
4. Oxaloacetate <=> Phosphoenolpyruvate. Reaction R00341 (pckA), as in step 1 of module M00003.

## Propanoyl-CoA metabolism, propanoyl-CoA => succinyl-CoA (module M00741, partly present)
1. Propanoyl-CoA <=> (S)-Methylmalonyl-CoA. ATP + Propanoyl-CoA + HCO3- <=> ADP + Orthophosphate + (S)-Methylmalonyl-CoA (R01859, EC 6.4.1.3). Catalysed by propionyl-CoA carboxylase beta subunit: GYM62_13795.
2. (S)-Methylmalonyl-CoA <=> (R)-Methylmalonyl-CoA. (R)-Methylmalonyl-CoA <=> (S)-Methylmalonyl-CoA (R02765, EC 5.1.99.1). Catalysed by methylmalonyl-CoA/ethylmalonyl-CoA epimerase: mce (GYM62_04300).
3. (R)-Methylmalonyl-CoA <=> Succinyl-CoA (R00833, EC 5.4.99.2). Catalysed by methylmalonyl-CoA mutase: scpA (GYM62_02545), GYM62_02550.
